One subsystem of AGORA2 Acinetobacter baumannii NIPH 24, a genome-scale metabolic model of Acinetobacter baumannii NIPH 24, version 2.01: 131 reactions and 28 genes (part 1 of 2).

1. 10-methyl-trans-undec-2-enoyl-ACPNAD+ oxidoreductase (A-specific), EC 1.3.1.9
   10-methyl-trans-undec-2-enoyl-ACP + proton + Nicotinamide adenine dinucleotide - reduced -> 10-methyl-undecanoyl-ACP + Nicotinamide adenine dinucleotide  (cytosol)
   Genes: F996_RS20520
   MetaNetX MNXR27722

2. 10-methyl-undecanoyl-ACPmalonyl-[acyl-carrier-protein] C-acyltransferase (decarboxylating), EC 2.3.1.41
   10-methyl-undecanoyl-ACP + proton + Malonyl-[acyl-carrier protein] -> 12-methyl-3-oxo-tridecanoyl-ACP + acyl carrier protein + Carbon dioxide  (cytosol)
   Genes: unknown gene and F996_RS17165
   MetaNetX MNXR47572

3. 12-methyl-3-oxo-tridecanoyl-ACPNADP+ oxidoreductase, EC 1.1.1.100
   12-methyl-3-oxo-tridecanoyl-ACP + proton + Nicotinamide adenine dinucleotide phosphate - reduced <-> 12-methyl-3-hydroxy-tridecanoyl-ACP + Nicotinamide adenine dinucleotide phosphate  (cytosol)
   Genes: F996_RS13400 or F996_RS19100 or F996_RS12500 or F996_RS18375 or F996_RS18440
   MetaNetX MNXR27700

4. Fatty-acyl-ACP synthase (n-C14:0ACP), reversed
   acyl carrier protein + Carbon dioxide + Water + Myristoyl-ACP (n-C14:0ACP) + 2 Nicotinamide adenine dinucleotide phosphate -> Dodecanoyl-ACP (n-C12:0ACP) + 3 proton + Malonyl-[acyl-carrier protein] + 2 Nicotinamide adenine dinucleotide phosphate - reduced  (cytosol)
   MetaNetX MNXR55397

5. 3-oxoacyl-[acyl-carrier-protein] synthase (n-C14:0), EC 2.3.1.41
   Dodecanoyl-ACP (n-C12:0ACP) + proton + Malonyl-[acyl-carrier protein] -> 3-Oxotetradecanoyl-[acyl-carrier protein] + acyl carrier protein + Carbon dioxide  (cytosol)
   Genes: (unknown gene and F996_RS17165) or (F996_RS18895 or F996_RS04675)
   MetaNetX MNXR81382

6. 3-oxoacyl-[acyl-carrier-protein] reductase (n-C14:0), EC 1.1.1.100
   3-Oxotetradecanoyl-[acyl-carrier protein] + proton + Nicotinamide adenine dinucleotide phosphate - reduced <-> (R)-3-Hydroxytetradecanoyl-[acyl-carrier protein] + Nicotinamide adenine dinucleotide phosphate  (cytosol)
   Genes: F996_RS13400 or F996_RS19100 or F996_RS18375 or F996_RS12500 or F996_RS18440
   MetaNetX MNXR68185

7. 3-hydroxyacyl-[acyl-carrier-protein] dehydratase (n-C14:0), EC 4.2.1.59
   (R)-3-Hydroxytetradecanoyl-[acyl-carrier protein] -> Water + trans-Tetradec-2-enoyl-[acyl-carrier protein]  (cytosol)
   MetaNetX MNXR68170

8. enoyl-[acyl-carrier-protein] reductase (NADH) (n-C14:0), EC 1.3.1.9
   proton + Nicotinamide adenine dinucleotide - reduced + trans-Tetradec-2-enoyl-[acyl-carrier protein] -> Myristoyl-ACP (n-C14:0ACP) + Nicotinamide adenine dinucleotide  (cytosol)
   Genes: F996_RS20520
   MetaNetX MNXR68773

9. 3-oxoacyl-[acyl-carrier-protein] synthase (n-C16:0), EC 2.3.1.41
   proton + Malonyl-[acyl-carrier protein] + Myristoyl-ACP (n-C14:0ACP) -> 3-Oxohexadecanoyl-[acyl-carrier protein] + acyl carrier protein + Carbon dioxide  (cytosol)
   Genes: (F996_RS17165 and unknown gene) or (F996_RS18895 or F996_RS04675)
   MetaNetX MNXR81383

10. 3-oxoacyl-[acyl-carrier-protein] reductase (n-C16:0), EC 1.1.1.100
   3-Oxohexadecanoyl-[acyl-carrier protein] + proton + Nicotinamide adenine dinucleotide phosphate - reduced <-> R-3-hydroxypalmitoyl-[acyl-carrier protein] + Nicotinamide adenine dinucleotide phosphate  (cytosol)
   Genes: F996_RS13400 or F996_RS19100 or F996_RS18375 or F996_RS12500 or F996_RS18440
   MetaNetX MNXR68186

11. 3-oxoacyl-[acyl-carrier-protein] synthase (n-C10:0), EC 2.3.1.41
   proton + Malonyl-[acyl-carrier protein] + Octanoyl-ACP (n-C8:0ACP) -> 3-Oxodecanoyl-[acyl-carrier protein] + acyl carrier protein + Carbon dioxide  (cytosol)
   Genes: (unknown gene and F996_RS17165) or (F996_RS18895 or F996_RS04675)
   MetaNetX MNXR81380

12. 3-oxoacyl-[acyl-carrier-protein] reductase (n-C10:0), EC 1.1.1.100
   3-Oxodecanoyl-[acyl-carrier protein] + proton + Nicotinamide adenine dinucleotide phosphate - reduced <-> (R)-3-Hydroxydecanoyl-[acyl-carrier protein] + Nicotinamide adenine dinucleotide phosphate  (cytosol)
   Genes: F996_RS18375 or F996_RS12500 or F996_RS19100 or F996_RS13400 or F996_RS18440
   MetaNetX MNXR68183

13. 3-hydroxyacyl-[acyl-carrier-protein] dehydratase (n-C10:0), EC 4.2.1.59
   (R)-3-Hydroxydecanoyl-[acyl-carrier protein] -> Water + trans-Dec-2-enoyl-[acyl-carrier protein]  (cytosol)
   MetaNetX MNXR68167

14. enoyl-[acyl-carrier-protein] reductase (NADH) (n-C10:0), EC 1.3.1.9
   proton + Nicotinamide adenine dinucleotide - reduced + trans-Dec-2-enoyl-[acyl-carrier protein] -> Decanoyl-ACP (n-C10:0ACP) + Nicotinamide adenine dinucleotide  (cytosol)
   Genes: F996_RS20520
   MetaNetX MNXR68768

15. 3-oxoacyl-[acyl-carrier-protein] synthase (n-C12:0), EC 2.3.1.41
   Decanoyl-ACP (n-C10:0ACP) + proton + Malonyl-[acyl-carrier protein] -> 3-Oxododecanoyl-[acyl-carrier protein] + acyl carrier protein + Carbon dioxide  (cytosol)
   Genes: (unknown gene and F996_RS17165) or (F996_RS18895 or F996_RS04675)
   MetaNetX MNXR81381

16. 3-oxoacyl-[acyl-carrier-protein] reductase (n-C12:0), EC 1.1.1.100
   3-Oxododecanoyl-[acyl-carrier protein] + proton + Nicotinamide adenine dinucleotide phosphate - reduced <-> (R)-3-Hydroxydodecanoyl-[acyl-carrier protein] + Nicotinamide adenine dinucleotide phosphate  (cytosol)
   Genes: F996_RS13400 or F996_RS19100 or F996_RS18375 or F996_RS12500 or F996_RS18440
   MetaNetX MNXR68184

17. 3-hydroxyacyl-[acyl-carrier-protein] dehydratase (n-C12:0), EC 4.2.1.59
   (R)-3-Hydroxydodecanoyl-[acyl-carrier protein] -> Water + trans-Dodec-2-enoyl-[acyl-carrier protein]  (cytosol)
   MetaNetX MNXR68168

18. enoyl-[acyl-carrier-protein] reductase (NADH) (n-C12:0), EC 1.3.1.9
   proton + Nicotinamide adenine dinucleotide - reduced + trans-Dodec-2-enoyl-[acyl-carrier protein] -> Dodecanoyl-ACP (n-C12:0ACP) + Nicotinamide adenine dinucleotide  (cytosol)
   Genes: F996_RS20520
   MetaNetX MNXR68770

19. 10-methyl-dodecanoyl-ACPmalonyl-[acyl-carrier-protein] C-acyltransferase (decarboxylating), EC 2.3.1.41
   10-methyl-dodecanoyl-ACP + proton + Malonyl-[acyl-carrier protein] -> 12-methyl-3-oxo-tetra-decanoyl-ACP + acyl carrier protein + Carbon dioxide  (cytosol)
   Genes: F996_RS17165 and unknown gene
   MetaNetX MNXR47558

20. 12-methyl-3-oxo-tetra-decanoyl-ACPNADP+ oxidoreductase, EC 1.1.1.100
   12-methyl-3-oxo-tetra-decanoyl-ACP + proton + Nicotinamide adenine dinucleotide phosphate - reduced <-> 12-methyl-3-hydroxy-tetra-decanoyl-ACP + Nicotinamide adenine dinucleotide phosphate  (cytosol)
   Genes: F996_RS18375 or F996_RS12500 or F996_RS13400 or F996_RS19100 or F996_RS18440
   MetaNetX MNXR27650

21. 12-methyl-3-hydroxy-tetra-decanoyl-ACP hydro-lyase, EC 4.2.1.59
   12-methyl-3-hydroxy-tetra-decanoyl-ACP -> 12-methyl-trans-tetra-dec-2-enoyl-ACP + Water  (cytosol)
   MetaNetX MNXR27651

22. 12-methyl-trans-tetra-dec-2-enoyl-ACPNAD+ oxidoreductase (A-specific), EC 1.3.1.9
   12-methyl-trans-tetra-dec-2-enoyl-ACP + proton + Nicotinamide adenine dinucleotide - reduced -> 12-methyl-tetra-decanoyl-ACP + Nicotinamide adenine dinucleotide  (cytosol)
   Genes: F996_RS20520
   MetaNetX MNXR27711

23. 12-methyl-tetra-decanoyl-ACPmalonyl-[acyl-carrier-protein] C-acyltransferase (decarboxylating), EC 2.3.1.41
   12-methyl-tetra-decanoyl-ACP + proton + Malonyl-[acyl-carrier protein] -> 14-methyl-3-oxo-hexa-decanoyl-ACP + acyl carrier protein + Carbon dioxide  (cytosol)
   Genes: F996_RS17165 and unknown gene
   MetaNetX MNXR47559

24. 14-methyl-3-oxo-hexa-decanoyl-ACPNADP+ oxidoreductase, EC 1.1.1.100
   14-methyl-3-oxo-hexa-decanoyl-ACP + proton + Nicotinamide adenine dinucleotide phosphate - reduced <-> 14-methyl-3-hydroxy-hexa-decanoyl-ACP + Nicotinamide adenine dinucleotide phosphate  (cytosol)
   Genes: F996_RS12500 or F996_RS18375 or F996_RS13400 or F996_RS19100 or F996_RS18440
   MetaNetX MNXR27654

25. 14-methyl-3-hydroxy-hexa-decanoyl-ACP hydro-lyase, EC 4.2.1.59
   14-methyl-3-hydroxy-hexa-decanoyl-ACP -> 14-methyl-trans-hexa-dec-2-enoyl-ACP + Water  (cytosol)
   MetaNetX MNXR27655

26. 14-methyl-trans-hexa-dec-2-enoyl-ACPNAD+ oxidoreductase (A-specific), EC 1.3.1.9
   14-methyl-trans-hexa-dec-2-enoyl-ACP + proton + Nicotinamide adenine dinucleotide - reduced -> 14-methyl-hexa-decanoyl-ACP + Nicotinamide adenine dinucleotide  (cytosol)
   Genes: F996_RS20520
   MetaNetX MNXR27712

27. 11-methyl-dodecanoyl-ACPmalonyl-[acyl-carrier-protein] C-acyltransferase (decarboxylating), EC 2.3.1.41
   11-methyl-dodecanoyl-ACP + proton + Malonyl-[acyl-carrier protein] -> 13-methyl-3-oxo-tetra-decanoyl-ACP + acyl carrier protein + Carbon dioxide  (cytosol)
   Genes: F996_RS17165 and unknown gene
   MetaNetX MNXR47565

28. 13-methyl-3-oxo-tetra-decanoyl-ACPNADP+ oxidoreductase, EC 1.1.1.100
   13-methyl-3-oxo-tetra-decanoyl-ACP + proton + Nicotinamide adenine dinucleotide phosphate - reduced <-> 13-methyl-3-hydroxy-tetra-decanoyl-ACP + Nicotinamide adenine dinucleotide phosphate  (cytosol)
   Genes: F996_RS18440 or F996_RS13400 or F996_RS19100 or F996_RS12500 or F996_RS18375
   MetaNetX MNXR27675

29. 13-methyl-3-hydroxy-tetra-decanoyl-ACP hydro-lyase, EC 4.2.1.59
   13-methyl-3-hydroxy-tetra-decanoyl-ACP -> 13-methyl-trans-tetra-dec-2-enoyl-ACP + Water  (cytosol)
   MetaNetX MNXR27676

30. 13-methyl-trans-tetra-dec-2-enoyl-ACPNAD+ oxidoreductase (A-specific), EC 1.3.1.9
   13-methyl-trans-tetra-dec-2-enoyl-ACP + proton + Nicotinamide adenine dinucleotide - reduced -> 13-methyl-tetra-decanoyl-ACP + Nicotinamide adenine dinucleotide  (cytosol)
   Genes: F996_RS20520
   MetaNetX MNXR27717

31. 13-methyl-tetra-decanoyl-ACPmalonyl-[acyl-carrier-protein] C-acyltransferase (decarboxylating), EC 2.3.1.41
   13-methyl-tetra-decanoyl-ACP + proton + Malonyl-[acyl-carrier protein] -> 15-methyl-3-oxo-hexa-decanoyl-ACP + acyl carrier protein + Carbon dioxide  (cytosol)
   Genes: F996_RS17165 and unknown gene
   MetaNetX MNXR47566

32. 15-methyl-3-oxo-hexa-decanoyl-ACPNADP+ oxidoreductase, EC 1.1.1.100
   15-methyl-3-oxo-hexa-decanoyl-ACP + proton + Nicotinamide adenine dinucleotide phosphate - reduced <-> 15-methyl-3-hydroxy-hexa-decanoyl-ACP + Nicotinamide adenine dinucleotide phosphate  (cytosol)
   Genes: F996_RS19100 or F996_RS13400 or F996_RS12500 or F996_RS18375 or F996_RS18440
   MetaNetX MNXR27679

33. 15-methyl-3-hydroxy-hexa-decanoyl-ACP hydro-lyase, EC 4.2.1.59
   15-methyl-3-hydroxy-hexa-decanoyl-ACP -> 15-methyl-trans-hexa-dec-2-enoyl-ACP + Water  (cytosol)
   MetaNetX MNXR27680

34. 15-methyl-trans-hexa-dec-2-enoyl-ACPNAD+ oxidoreductase (A-specific), EC 1.3.1.9
   15-methyl-trans-hexa-dec-2-enoyl-ACP + proton + Nicotinamide adenine dinucleotide - reduced -> 15-methyl-hexa-decanoyl-ACP + Nicotinamide adenine dinucleotide  (cytosol)
   Genes: F996_RS20520
   MetaNetX MNXR27718

35. 12-methyl-tridecanoyl-ACPmalonyl-[acyl-carrier-protein] C-acyltransferase (decarboxylating), EC 2.3.1.41
   12-methyl-tridecanoyl-ACP + proton + Malonyl-[acyl-carrier protein] -> 14-methyl-3-oxo-pentadecanoyl-ACP + acyl carrier protein + Carbon dioxide  (cytosol)
   Genes: F996_RS17165 and unknown gene
   MetaNetX MNXR47573

36. 14-methyl-3-oxo-pentadecanoyl-ACPNADP+ oxidoreductase, EC 1.1.1.100
   14-methyl-3-oxo-pentadecanoyl-ACP + proton + Nicotinamide adenine dinucleotide phosphate - reduced <-> 14-methyl-3-hydroxy-pentadecanoyl-ACP + Nicotinamide adenine dinucleotide phosphate  (cytosol)
   Genes: F996_RS18440 or F996_RS19100 or F996_RS13400 or F996_RS18375 or F996_RS12500
   MetaNetX MNXR27704

37. 3-oxoacyl-[acyl-carrier-protein] synthase (n-C18:0), EC 2.3.1.41
   proton + Malonyl-[acyl-carrier protein] + Palmitoyl-ACP (n-C16:0ACP) -> 3-Oxooctadecanoyl-[acyl-carrier protein] + acyl carrier protein + Carbon dioxide  (cytosol)
   Genes: unknown gene and F996_RS17165
   MetaNetX MNXR79893

38. 3-oxoacyl-[acyl-carrier-protein] reductase (n-C18:0), EC 1.1.1.100
   3-Oxooctadecanoyl-[acyl-carrier protein] + proton + Nicotinamide adenine dinucleotide phosphate - reduced <-> (R)-3-Hydroxyoctadecanoyl-[acyl-carrier protein] + Nicotinamide adenine dinucleotide phosphate  (cytosol)
   Genes: F996_RS18375 or F996_RS12500 or F996_RS19100 or F996_RS13400 or F996_RS18440
   MetaNetX MNXR27735

39. 3-hydroxyacyl-[acyl-carrier-protein] dehydratase (n-C18:0), EC 4.2.1.59
   (R)-3-Hydroxyoctadecanoyl-[acyl-carrier protein] -> Water + trans-octadec-2-enoyl-[acyl-carrier protein]  (cytosol)
   MetaNetX MNXR27736

40. enoyl-[acyl-carrier-protein] reductase (NADH) (n-C18:0), EC 1.3.1.9
   proton + Nicotinamide adenine dinucleotide - reduced + trans-octadec-2-enoyl-[acyl-carrier protein] -> Nicotinamide adenine dinucleotide + Octadecanoyl-ACP (n-C18:0ACP)  (cytosol)
   Genes: F996_RS20520
   MetaNetX MNXR27738

41. 2-methylpropionyl-ACPmalonyl-[acyl-carrier-protein] C-acyltransferase (decarboxylating), EC 2.3.1.41
   2-methylpropionyl-ACP,isobutyryl-ACP + proton + Malonyl-[acyl-carrier protein] -> 4-methyl-3-oxo-pentanoyl-ACP + acyl carrier protein + Carbon dioxide  (cytosol)
   Genes: F996_RS17165 and unknown gene
   MetaNetX MNXR47568

42. 4-methyl-3-oxo-pentanoyl-ACPNADP+ oxidoreductase, EC 1.1.1.100
   4-methyl-3-oxo-pentanoyl-ACP + proton + Nicotinamide adenine dinucleotide phosphate - reduced <-> 4-methyl-3-hydroxy-pentanoyl-ACP + Nicotinamide adenine dinucleotide phosphate  (cytosol)
   Genes: F996_RS19100 or F996_RS13400 or F996_RS18375 or F996_RS12500 or F996_RS18440
   MetaNetX MNXR27684

43. 3-methylbutanoyl-ACPmalonyl-[acyl-carrier-protein] C-acyltransferase (decarboxylating), EC 2.3.1.41
   3-methylbutanoyl-ACP,isovaleryl-ACP + proton + Malonyl-[acyl-carrier protein] -> 5-methyl-3-oxo-hexanoyl-ACP + acyl carrier protein + Carbon dioxide  (cytosol)
   Genes: unknown gene and F996_RS17165
   MetaNetX MNXR47561

44. 5-methyl-3-oxo-hexanoyl-ACPNADP+ oxidoreductase, EC 1.1.1.100
   5-methyl-3-oxo-hexanoyl-ACP + proton + Nicotinamide adenine dinucleotide phosphate - reduced <-> 5-methyl-3-hydroxy-hexanoyl-ACP + Nicotinamide adenine dinucleotide phosphate  (cytosol)
   Genes: F996_RS12500 or F996_RS18375 or F996_RS13400 or F996_RS19100 or F996_RS18440
   MetaNetX MNXR27659

45. 5-methyl-3-hydroxy-hexanoyl-ACP hydro-lyase, EC 4.2.1.59
   5-methyl-3-hydroxy-hexanoyl-ACP -> 5-methyl-trans-hex-2-enoyl-ACP + Water  (cytosol)
   MetaNetX MNXR27660

46. 5-methyl-trans-hex-2-enoyl-ACPNAD+ oxidoreductase (A-specific), EC 1.3.1.9
   5-methyl-trans-hex-2-enoyl-ACP + proton + Nicotinamide adenine dinucleotide - reduced -> 5-methyl-hexanoyl-ACP + Nicotinamide adenine dinucleotide  (cytosol)
   Genes: F996_RS20520
   MetaNetX MNXR27713

47. 5-methyl-hexanoyl-ACPmalonyl-[acyl-carrier-protein] C-acyltransferase (decarboxylating), EC 2.3.1.41
   5-methyl-hexanoyl-ACP + proton + Malonyl-[acyl-carrier protein] -> 7-methyl-3-oxo-octanoyl-ACP + acyl carrier protein + Carbon dioxide  (cytosol)
   Genes: F996_RS17165 and unknown gene
   MetaNetX MNXR47562

48. 7-methyl-3-oxo-octanoyl-ACPNADP+ oxidoreductase, EC 1.1.1.100
   7-methyl-3-oxo-octanoyl-ACP + proton + Nicotinamide adenine dinucleotide phosphate - reduced <-> 7-methyl-3-hydroxy-octanoyl-ACP + Nicotinamide adenine dinucleotide phosphate  (cytosol)
   Genes: F996_RS19100 or F996_RS13400 or F996_RS12500 or F996_RS18375 or F996_RS18440
   MetaNetX MNXR27663

49. 7-methyl-3-hydroxy-octanoyl-ACP hydro-lyase, EC 4.2.1.59
   7-methyl-3-hydroxy-octanoyl-ACP -> 7-methyl-trans-oct-2-enoyl-ACP + Water  (cytosol)
   MetaNetX MNXR27664

50. 7-methyl-trans-oct-2-enoyl-ACPNAD+ oxidoreductase (A-specific), EC 1.3.1.9
   7-methyl-trans-oct-2-enoyl-ACP + proton + Nicotinamide adenine dinucleotide - reduced -> 7-methyl-octanoyl-ACP + Nicotinamide adenine dinucleotide  (cytosol)
   Genes: F996_RS20520
   MetaNetX MNXR27714

51. 7-methyl-octanoyl-ACPmalonyl-[acyl-carrier-protein] C-acyltransferase (decarboxylating), EC 2.3.1.41
   7-methyl-octanoyl-ACP + proton + Malonyl-[acyl-carrier protein] -> 9-methyl-3-oxo-decanoyl-ACP + acyl carrier protein + Carbon dioxide  (cytosol)
   Genes: F996_RS17165 and unknown gene
   MetaNetX MNXR47563

52. 9-methyl-3-oxo-decanoyl-ACPNADP+ oxidoreductase, EC 1.1.1.100
   9-methyl-3-oxo-decanoyl-ACP + proton + Nicotinamide adenine dinucleotide phosphate - reduced <-> 9-methyl-3-hydroxy-decanoyl-ACP + Nicotinamide adenine dinucleotide phosphate  (cytosol)
   Genes: F996_RS19100 or F996_RS13400 or F996_RS18375 or F996_RS12500 or F996_RS18440
   MetaNetX MNXR27667

53. 9-methyl-3-hydroxy-decanoyl-ACP hydro-lyase, EC 4.2.1.59
   9-methyl-3-hydroxy-decanoyl-ACP -> 9-methyl-trans-dec-2-enoyl-ACP + Water  (cytosol)
   MetaNetX MNXR27668

54. 9-methyl-trans-dec-2-enoyl-ACPNAD+ oxidoreductase (A-specific), EC 1.3.1.9
   9-methyl-trans-dec-2-enoyl-ACP + proton + Nicotinamide adenine dinucleotide - reduced -> 9-methyl-decanoyl-ACP + Nicotinamide adenine dinucleotide  (cytosol)
   Genes: F996_RS20520
   MetaNetX MNXR27715

55. 9-methyl-decanoyl-ACPmalonyl-[acyl-carrier-protein] C-acyltransferase (decarboxylating), EC 2.3.1.41
   9-methyl-decanoyl-ACP + proton + Malonyl-[acyl-carrier protein] -> 11-methyl-3-oxo-dodecanoyl-ACP + acyl carrier protein + Carbon dioxide  (cytosol)
   Genes: F996_RS17165 and unknown gene
   MetaNetX MNXR47564

56. 11-methyl-3-oxo-dodecanoyl-ACPNADP+ oxidoreductase, EC 1.1.1.100
   11-methyl-3-oxo-dodecanoyl-ACP + proton + Nicotinamide adenine dinucleotide phosphate - reduced <-> 11-methyl-3-hydroxy-dodecanoyl-ACP + Nicotinamide adenine dinucleotide phosphate  (cytosol)
   Genes: F996_RS18440 or F996_RS18375 or F996_RS12500 or F996_RS13400 or F996_RS19100
   MetaNetX MNXR27671

57. 11-methyl-3-hydroxy-dodecanoyl-ACP hydro-lyase, EC 4.2.1.59
   11-methyl-3-hydroxy-dodecanoyl-ACP -> 11-methyl-trans-dodec-2-enoyl-ACP + Water  (cytosol)
   MetaNetX MNXR27672

58. 11-methyl-trans-dodec-2-enoyl-ACPNAD+ oxidoreductase (A-specific), EC 1.3.1.9
   11-methyl-trans-dodec-2-enoyl-ACP + proton + Nicotinamide adenine dinucleotide - reduced -> 11-methyl-dodecanoyl-ACP + Nicotinamide adenine dinucleotide  (cytosol)
   Genes: F996_RS20520
   MetaNetX MNXR27716

59. 4-methyl-3-oxo-hexanoyl-ACPmalonyl-[acyl-carrier-protein] C-acyltransferase (decarboxylating), EC 2.3.1.41
   2-methylbutanoyl-ACP,2-methylbutyryl-ACP + proton + Malonyl-[acyl-carrier protein] -> 4-methyl-3-oxo-hexanoyl-ACP + acyl carrier protein + Carbon dioxide  (cytosol)
   Genes: unknown gene and F996_RS17165
   MetaNetX MNXR47554

60. 4-methyl-3-oxo-hexanoyl-ACPNADP+ oxidoreductase, EC 1.1.1.100
   4-methyl-3-oxo-hexanoyl-ACP + proton + Nicotinamide adenine dinucleotide phosphate - reduced <-> 4-methyl-3-hydroxy-hexanoyl-ACP + Nicotinamide adenine dinucleotide phosphate  (cytosol)
   Genes: F996_RS18375 or F996_RS12500 or F996_RS19100 or F996_RS13400 or F996_RS18440
   MetaNetX MNXR27634

61. 4-methyl-3-hydroxy-hexanoyl-ACP hydro-lyase, EC 4.2.1.59
   4-methyl-3-hydroxy-hexanoyl-ACP -> 4-methyl-trans-hex-2-enoyl-ACP + Water  (cytosol)
   MetaNetX MNXR27635

62. 4-methyl-trans-hex-2-enoyl-ACPNAD+ oxidoreductase (A-specific), EC 1.3.1.9
   4-methyl-trans-hex-2-enoyl-ACP + proton + Nicotinamide adenine dinucleotide - reduced -> 4-methyl-hexanoyl-ACP + Nicotinamide adenine dinucleotide  (cytosol)
   Genes: F996_RS20520
   MetaNetX MNXR27707

63. 4-methyl-hexanoyl-ACPmalonyl-[acyl-carrier-protein] C-acyltransferase (decarboxylating), EC 2.3.1.41
   4-methyl-hexanoyl-ACP + proton + Malonyl-[acyl-carrier protein] -> 6-methyl-3-oxo-octanoyl-ACP + acyl carrier protein + Carbon dioxide  (cytosol)
   Genes: F996_RS17165 and unknown gene
   MetaNetX MNXR47555

64. 6-methyl-3-oxo-octanoyl-ACPNADP+ oxidoreductase, EC 1.1.1.100
   6-methyl-3-oxo-octanoyl-ACP + proton + Nicotinamide adenine dinucleotide phosphate - reduced <-> 6-methyl-3-hydroxy-octanoyl-ACP + Nicotinamide adenine dinucleotide phosphate  (cytosol)
   Genes: F996_RS13400 or F996_RS19100 or F996_RS18375 or F996_RS12500 or F996_RS18440
   MetaNetX MNXR27638

65. 6-methyl-3-hydroxy-octanoyl-ACP hydro-lyase, EC 4.2.1.59
   6-methyl-3-hydroxy-octanoyl-ACP -> 6-methyl-trans-oct-2-enoyl-ACP + Water  (cytosol)
   MetaNetX MNXR27639

Subsystem: Fatty acid synthesis